Organism: Providencia stuartii ATCC 25827
Category: Metabolite Pathway / Metabolic
Propagated by homology from SMP0000991

## Description
The biosynthesis of isoprenoids starts with a D-glyceraldehyde 3-phosphate interacting with a hydrogen ion through a 1-deoxyxylulose-5-phosphate synthase resulting in a carbon dioxide and 1-Deoxy-D-xylulose. The latter compound then interacts with a hydrogen ion through a NADPH driven 1-deoxy-D-xylulose 5-phosphate reductoisomerase resulting in a NADP and a 2-C-methyl-D-erythritol 4-phosphate. The latter compound then interacts with a cytidine triphosphate and a hydrogen ion through a 4-diphosphocytidyl-2C-methyl-D-erythritol synthase resulting in a pyrophosphate and a 4-(cytidine 5'-diphospho)-2-C-methyl-D-erythritol. The latter compound is then phosphorylated through an ATP driven 4-diphosphocytidyl-2-C-methylerythritol kinase resulting in a release of an ADP, a hydrogen ion and a 2-phospho-4-(cytidine 5'-diphospho)-2-C-methyl-D-erythritol. The latter compound then interacts with a 2C-methyl-D-erythritol 2,4-cyclodiphosphate synthase resulting in the release of a 2-C-methyl-D-erythritol-2,4-cyclodiphosphate resulting in the release of a cytidine monophosphate and 2-C-methyl-D-erythritol-2,4-cyclodiphosphate. The latter compound then interacts with a reduced flavodoxin through a 1-hydroxy-2-methyl-2-(E)-butenyl 4-diphosphate synthase resulting in the release of a water molecule, a hydrogen ion, an oxidized flavodoxin and a 1-hydroxy-2-methyl-2-(E)-butenyl 4-diphosphate. The compound 1-hydroxy-2-methyl-2-(E)-butenyl 4-diphosphate can interact with an NADPH,a hydrogen ion through a 1-hydroxy-2-methyl-2-(E)-butenyl 4-diphosphate reductase resulting in a NADP, a water molecule and either a Dimethylallylpyrophosphate or a Isopentenyl pyrophosphate. These two last compounds can be are isomers that can be produced through a isopentenyl diphosphate isomerase. Dimethylallylpyrophosphate interacts with the isopentenyl pyrophosphate through a geranyl diphosphate synthase / farnesyl diphosphate synthase resulting in a pyrophosphate and a geranyl--PP. The latter compound interacts with a Isopentenyl pyrophosphate through a geranyl diphosphate synthase / farnesyl diphosphate synthase resulting in the release of a pyrophosphate and a farnesyl pyrophosphate. The latter compound interacts with isopentenyl pyrophosphate either through a undecaprenyl diphosphate synthase resulting in a release of a pyrophosphate and a di-trans,octa-cis-undecaprenyl diphosphate or through a octaprenyl diphosphate synthase resulting in a pyrophosphate and an octaprenyl diphosphate

Pathway: Secondary Metabolites: Isoprenoid Biosynthesis (Nonmevalonate Pathway) (SMP0449428)